ROS detoxification in Escherichia coli DEC2E
Subsystem of AGORA2 Escherichia coli DEC2E, a genome-scale metabolic model of Escherichia coli DEC2E, version 2.01. It holds 3 reactions and 9 genes.

1. Superoxide Dismutase, EC 1.15.1.1
   2 H+ + 2 superoxide => Hydrogen peroxide + O2  (cytosol)
   Genes: BD19_RS03025 or (BD19_RS15660 or WP_000007283.1) or (BD19_RS10265 or BD19_RS15695) or WP_001298528.1
   KEGG R00275; MetaNetX MNXR104498

2. hydrogen peroxide reductase (thioredoxin), EC 1.11.1.7
   Hydrogen peroxide + Reduced thioredoxin => 2 H2O + Oxidized thioredoxin  (cytosol)
   Genes: BD19_RS03785
   MetaNetX MNXR84323

3. Hydrogen-Peroxide:Hydrogen-Peroxide Oxidoreductase Ec:1.11.1.6
   2 Hydrogen peroxide => 2 H2O + O2  (cytosol)
   Genes: (BD19_RS15055 or BD19_RS02825) or (BD19_RS02825 or BD19_RS15055)
   MetaNetX MNXR1045